One subsystem of NT5024 (franciscozorrilla/melanie_screen_GEMs), a genome-scale metabolic model of an organism or community that the file does not name: 4 reactions and 4 genes.
The model file names no subsystems; reactions are grouped by the subsystem or pathway that their identifiers have in BiGG, VMH, KEGG or MetaCyc, so a group may be only a fragment of its pathway.

1. Adenylate kinase (Inorganic triphosphate), EC 2.7.4.3
   AMP + Inorganic triphosphate <-> ADP + Diphosphate  (cytosol)
   Genes: NZ_CP089331_1_2052

2. CMP deaminase, EC 3.5.4.12
   CMP + H+ + H2O -> Ammonium + UMP  (cytosol)
   Genes: NZ_CP089331_1_969

3. CTP synthase  NH3, EC 6.3.4.2
   ATP + Ammonium + UTP -> ADP + CTP + 2 H+ + Phosphate  (cytosol)
   Genes: NZ_CP089331_1_2001

4. 5-Methylcytosine aminohydrolase, EC 3.5.4.1
   H+ + H2O + 5-Methylcytosine <-> Ammonium + Thymine  (cytosol)
   Genes: NZ_CP089331_1_80

Genes: NZ_CP089331_1_2052, NZ_CP089331_1_969, NZ_CP089331_1_2001, NZ_CP089331_1_80

Subsystem: Nucleotide Metabolism